Transport reactions in Homo sapiens (part 12 of 20)
Subsystem of blankName (saracardoso/Metabolic_Models), a genome-scale metabolic model of Homo sapiens. It holds 4034 reactions and 586 genes.

2193. MAR00802
   globotriaosylceramide [cytosol] ⇌ globotriaosylceramide [lysosome]

2194. MAR00831
   GM1 [cytosol] → GM1 [lysosome] Closed in the default model.

2195. MAR00913
   psychosine [cytosol] ⇌ psychosine [lysosome]

2196. MAR00929
   PAPS [cytosol] ⇌ PAPS [lysosome]

2197. MAR02087
   4-hydroxy-17beta-estradiol [cytosol] ⇌ 4-hydroxy-17beta-estradiol [lysosome]

2198. MAR02090
   17beta-estradiol-3,4-semiquinone [cytosol] ⇌ 17beta-estradiol-3,4-semiquinone [lysosome]

2199. MAR02101
   17beta-estradiol-2,3-semiquinone [cytosol] ⇌ 17beta-estradiol-2,3-semiquinone [lysosome]

2200. MAR03987
   chitobiose [extracellular] → chitobiose [lysosome]
   Evidence: PMID 17267599

2201. MAR04887
   H2O [cytosol] → H2O [lysosome]
   Evidence: PMID 3888072, 4684694

2202. MAR04907
   ADP [lysosome] + ATP [cytosol] → ADP [cytosol] + ATP [lysosome]
   Genes: NME1-NME2 or NME3 or NME4 or NME5 or NME7 or AK9 or NME6 or NME1 or NME2
   Evidence: PMID 1459, 18406340, 8132483, 14598172

2203. MAR04962
   N-acetylglucosamine [lysosome] → N-acetylglucosamine [cytosol]
   Evidence: PMID 3988731, 6706970, 7050120

2204. MAR04960
   N-acetylglucosamine [cytosol] → N-acetylglucosamine [endoplasmic reticulum]
   Evidence: PMID 3988731, 6706970, 7050120 Closed in the default model.

2205. MAR05047
   Pi [lysosome] → Pi [cytosol]
   Genes: SLC25A19
   Evidence: PMID 8691743

2206. MAR05048
   arginine [lysosome] → arginine [cytosol]
   Genes: SLC36A1
   Evidence: PMID 17466261, 7718542, 10049700, 10072483, 10391915, 10574970, 11004451, 11311135, 11389679, 11557028, 11564694, 11742812, 11827462, 12117417, 12824232, 14574404, 14770310, 7690540, 9751058, 9759917, 12883891, 16288981, 1904693, 4424190, 6432599, 9868191, 15465786, 16082501

2207. MAR05049
   asparagine [lysosome] → asparagine [cytosol]
   Genes: SLC36A1
   Evidence: PMID 11452978

2208. MAR05050
   aspartate [lysosome] → aspartate [cytosol]
   Genes: SLC36A1

2209. MAR05051
   cysteine [lysosome] → cysteine [cytosol]
   Genes: SLC36A1
   Evidence: PMID 911815

2210. MAR05052
   glutamine [lysosome] → glutamine [cytosol]
   Genes: SLC36A1
   Evidence: PMID 11311135, 11742806, 15280038, 16785209, 9829974

2211. MAR05053
   glycine [lysosome] → glycine [cytosol]
   Genes: SLC36A1
   Evidence: PMID 16171773, 911815

2212. MAR05054
   histidine [lysosome] → histidine [cytosol]
   Genes: SLC36A1
   Evidence: PMID 14770310, 11004451, 15465786, 16082501, 17466261, 7718542, 10049700, 10072483, 10391915, 10574970, 11311135, 11389679, 11557028, 11564694, 11742812, 11827462, 12117417, 12824232, 14574404, 7690540, 9751058, 9759917, 12883891, 16288981, 1904693, 4424190, 6432599, 9868191

2213. MAR05055
   leucine [lysosome] → leucine [cytosol]
   Genes: SLC36A1
   Evidence: PMID 911815, 12930836, 16288981

2214. MAR05056
   lysine [lysosome] → lysine [cytosol]
   Genes: SLC36A1
   Evidence: PMID 17466261, 7718542, 10049700, 10072483, 10391915, 10574970, 11004451, 11311135, 11389679, 11557028, 11564694, 11742812, 11827462, 12117417, 12824232, 14574404, 14770310, 7690540, 9751058, 9759917, 12883891, 16288981, 1904693, 4424190, 6432599, 9868191, 15465786, 16082501

2215. MAR05057
   methionine [lysosome] → methionine [cytosol]
   Genes: SLC36A1
   Evidence: PMID 12930836, 16288981, 911815, 10049700, 10574970, 11389679, 11557028, 11564694, 12824232, 14574404

2216. MAR05058
   phenylalanine [lysosome] → phenylalanine [cytosol]
   Genes: SLC36A1
   Evidence: PMID 10049700, 10574970, 11389679, 11557028, 11564694, 12824232, 14574404

2217. MAR05059
   proline [lysosome] → proline [cytosol]
   Genes: SLC36A1
   Evidence: PMID 11004451, 911815

2218. MAR05060
   serine [lysosome] → serine [cytosol]
   Genes: SLC36A1
   Evidence: PMID 11004451, 911815

2219. MAR05061
   tryptophan [lysosome] → tryptophan [cytosol]
   Genes: SLC36A1

2220. MAR05062
   tyrosine [lysosome] → tyrosine [cytosol]
   Genes: OCA2 or SLC36A1
   Evidence: PMID 12930836, 16288981, 911815, 10049700, 10574970, 11389679, 11557028, 11564694, 12824232, 14574404

2221. MAR05063
   valine [lysosome] → valine [cytosol]
   Genes: SLC36A1

2222. MAR05064
   alanine [lysosome] → alanine [cytosol]
   Genes: SLC36A1
   Evidence: PMID 4684694, 911815

2223. MAR05065
   isoleucine [lysosome] → isoleucine [cytosol]
   Genes: SLC36A1
   Evidence: PMID 11004451, 11078698, 11311135, 11742806, 16785209, 911815

2224. MAR05066
   threonine [lysosome] → threonine [cytosol]
   Genes: SLC36A1
   Evidence: PMID 911815

2225. MAR05067
   glutamate [lysosome] → glutamate [cytosol]
   Genes: SLC36A1

2226. MAR05226
   GM2A [cytosol] → GM2A [lysosome] Closed in the default model.

2227. MAR05228
   apocytochrome-C [cytosol] → apocytochrome-C [lysosome] Closed in the default model.

2228. MAR05230
   LPL [cytosol] → LPL [lysosome] Closed in the default model.

2229. MAR07199
   [protein]-L-serine [cytosol] → [protein]-L-serine [lysosome] Closed in the default model.

2230. MAR07198
   [protein]-L-serine [lysosome] ⇌ [protein]-L-serine [endoplasmic reticulum]

2231. MAR07432
   [protein]-L-serine [Golgi apparatus] ⇌ [protein]-L-serine [lysosome]

2232. MAR07252
   D-xylose [lysosome] → D-xylose [cytosol]

2233. MAR08867
   D-xylose [cytosol] ⇌ D-xylose [extracellular]
   Genes: SLC2A3

2234. MAR07283
   [protein]-L-asparagine [cytosol] ⇌ [protein]-L-asparagine [lysosome]

2235. MAR07284
   [protein]-L-asparagine [lysosome] ⇌ [protein]-L-asparagine [endoplasmic reticulum]

2236. MAR07430
   mannose [lysosome] → mannose [cytosol]

2237. MAR04973
   mannose [cytosol] ⇌ mannose [extracellular]
   Genes: SLC2A3 or SLC2A1 or SLC2A2
   Evidence: PMID 12750891

2238. MAR04975
   mannose [extracellular] + Na+ [extracellular] → mannose [cytosol] + Na+ [cytosol]
   Genes: SLC5A9 Closed in the default model.

2239. MAR07470
   UDP-N-acetyl-D-galactosamine [cytosol] ⇌ UDP-N-acetyl-D-galactosamine [lysosome]

2240. MAR07711
   AMP [cytosol] ⇌ AMP [lysosome]

2241. MAR07720
   CMP [cytosol] ⇌ CMP [lysosome]

2242. MAR07724
   dTMP [cytosol] ⇌ dTMP [lysosome]

2243. MAR07730
   CoA [cytosol] ⇌ CoA [lysosome]

2244. MAR07732
   dephospho-CoA [cytosol] ⇌ dephospho-CoA [lysosome]

2245. MAR07762
   H2O2 [cytosol] → H2O2 [lysosome] Closed in the default model.

2246. MAR07799
   ATP [cytosol] + 3 H+ [cytosol] + H2O [cytosol] → ADP [cytosol] + 4 H+ [lysosome] + Pi [cytosol]
   Genes: ATP6V0A1 or ATP6V1H or ATP6AP1 or ATP6V0A4 or TCIRG1 or ATP6V0B or ATP6V0D2 or ATP6V0D1 or ATP6V0A2 or ATP6V0C Closed in the default model.

2247. MAR07907
   de-Fuc form of PA6 [extracellular] → de-Fuc form of PA6 [lysosome] Closed in the default model.

2248. MAR07927
   10-formyl-THF [cytosol] ⇌ 10-formyl-THF [lysosome]

2249. MAR08118
   pentaglutamyl-folate(DHF) [cytosol] → pentaglutamyl-folate(DHF) [lysosome] Closed in the default model.

2250. MAR08131
   dihydrofolate [cytosol] ⇌ dihydrofolate [lysosome]

2251. MAR08196
   beta-GalNAc-globoside [cytosol] → beta-GalNAc-globoside [lysosome] Closed in the default model.

2252. MAR08200
   alpha-GalNAc-globoside [cytosol] ⇌ alpha-GalNAc-globoside [lysosome]

2253. MAR08203
   globoside [cytosol] → globoside [lysosome] Closed in the default model.

2254. MAR08208
   sulfatide galactocerebroside [cytosol] ⇌ sulfatide galactocerebroside [lysosome]

2255. MAR08216
   digalactosylceramide [cytosol] ⇌ digalactosylceramide [lysosome]

2256. MAR08370
   N-acetylgalactosamine [lysosome] → N-acetylgalactosamine [cytosol]

2257. MAR08193
   N-acetylgalactosamine [cytosol] → N-acetylgalactosamine [Golgi apparatus] Closed in the default model.

2258. N-Acetylgalactosamine Export
   N-acetylgalactosamine [cytosol] → N-acetylgalactosamine [extracellular]
   Evidence: PMID 25901891

2259. MAR08588
   maltose [cytosol] → maltose [lysosome] Closed in the default model.

2260. MAR08590
   maltotriose [cytosol] ⇌ maltotriose [lysosome]

2261. MAR08753
   methanol [cytosol] → methanol [lysosome] Closed in the default model.

2262. MAR08765
   galactose [lysosome] → galactose [cytosol]

2263. MAR04858
   galactose [cytosol] ⇌ galactose [extracellular]
   Genes: SLC2A3 or SLC2A1 or SLC2A8 or SLC2A2 or SLC2A10
   Evidence: PMID 11780753, 11882499, 12750891, 16669350, 1701966, 3399500

2264. MAR08876
   galactose [extracellular] + Na+ [extracellular] → galactose [cytosol] + Na+ [cytosol]
   Genes: SLC5A9 Closed in the default model.

2265. MAR08877
   galactose [extracellular] + 2 Na+ [extracellular] → galactose [cytosol] + 2 Na+ [cytosol]
   Genes: SLC5A1 Closed in the default model.

2266. Transport of D-Galactose from Extracellular Space to Cytosol of Mucosal Cells in Small Intestine
   ATP [cytosol] + galactose [extracellular] + H2O [cytosol] + 2 Na+ [extracellular] → ADP [cytosol] + galactose [cytosol] + H+ [cytosol] + 2 Na+ [cytosol] + Pi [cytosol]
   Genes: SLC5A1
   Evidence: PMID 20522896, 14642859 Closed in the default model.

2267. D-Galactose Transport via Proton Symport, EC 2.4.1.92
   galactose [extracellular] + 2 H+ [extracellular] → galactose [cytosol] + 2 H+ [cytosol]
   Genes: SLC5A1
   Evidence: PMID 11024018, 11034615, 12748858, 2490366, 8063771 Closed in the default model.

2268. MAR08858
   UDP [cytosol] ⇌ UDP [lysosome]

2269. MAR08875
   6-deoxy-L-galactose [lysosome] → 6-deoxy-L-galactose [cytosol]

2270. MAR08885
   glucose [lysosome] → glucose [cytosol]

2271. MAR05029
   glucose [cytosol] ⇌ glucose [extracellular]
   Genes: SLC2A3 or SLC2A9 or SLC2A1 or SLC2A11 or SLC2A8 or SLC5A2 or SLC2A5 or SLC2A12 or SLC2A6 or SLC2A2 or SLC2A14 or SLC2A4 or SLC2A7 or SLC2A10
   Evidence: PMID 11780753, 11780754, 11882499, 16314530, 16669350, 9770484

2272. MAR05450
   glucose [extracellular] + Na+ [extracellular] → glucose [cytosol] + Na+ [cytosol]
   Genes: SLC5A9 or SLC5A2 or SLC5A12 or SLC5A10 or SLC5A11
   Evidence: PMID 12748858 Closed in the default model.

2273. MAR07675
   glucose [cytosol] ⇌ glucose [Golgi apparatus]
   Genes: SLC2A1

2274. MAR05027
   glucose [cytosol] ⇌ glucose [endoplasmic reticulum]
   Genes: SLC2A1
   Evidence: PMID 11780753, 11780754, 11882499, 16314530, 16669350, 9770484

2275. Glucose Transport via Membrane Vesicle, EC 3.2.1.31
   glucose [endoplasmic reticulum] → glucose [extracellular]
   Evidence: PMID 11882499 Closed in the default model.

2276. MAR08884
   glucose [extracellular] + 2 Na+ [extracellular] → glucose [cytosol] + 2 Na+ [cytosol]
   Genes: SLC5A1 Closed in the default model.

2277. Transport of D-Glucose  via Proton Symport, EC 3.2.1.50
   glucose [extracellular] + 2 H+ [extracellular] → glucose [cytosol] + 2 H+ [cytosol]
   Genes: SLC5A1
   Evidence: PMID 11024018, 11034615, 12748858, 2490366, 8063771 Closed in the default model.

2278. Transport of D-Glucose from Extracellular Space to Cytosol of Mucosal Cells in Small Intestine
   ATP [cytosol] + glucose [extracellular] + H2O [cytosol] + 2 Na+ [extracellular] → ADP [cytosol] + glucose [cytosol] + H+ [cytosol] + 2 Na+ [cytosol] + Pi [cytosol]
   Genes: SLC5A1
   Evidence: PMID 20522896, 14642859 Closed in the default model.

2279. MAR08908
   H+ [cytosol] + L-iduronic acid [cytosol] ⇌ H+ [lysosome] + L-iduronic acid [lysosome]
   Genes: SLC17A5

2280. MAR09672
   fatty acid pool [lysosome] → fatty acid pool [cytosol]

2281. MAR08720
   fatty acid pool [cytosol] → fatty acid pool [extracellular] Closed in the default model.

2282. fatty acid pool transport (Cytosol to Peroxisome)
   fatty acid pool [cytosol] ⇌ fatty acid pool [peroxisome]

2283. MAR00612
   CDP-diacylglycerol-LD-PI pool [lysosome] → CDP-diacylglycerol-LD-PI pool [endoplasmic reticulum]

2284. MAR04961
   N-acetylglucosamine [lysosome] → N-acetylglucosamine [endoplasmic reticulum]
   Evidence: PMID 3988731, 6706970, 7050120 Closed in the default model.

2285. MAR05250
   PI pool [lysosome] → PI pool [endoplasmic reticulum]

2286. MAR00467
   PI pool [cytosol] ⇌ PI pool [endoplasmic reticulum]

2287. MAR05251
   PC-LD pool [lysosome] → PC-LD pool [endoplasmic reticulum]

2288. MAR00461
   PC-LD pool [cytosol] ⇌ PC-LD pool [endoplasmic reticulum]
   Genes: PCTP

2289. MAR05252
   PE-LD pool [lysosome] → PE-LD pool [endoplasmic reticulum]

2290. Transport of Lysophosphatidylethanolamine
   2 PE-LD pool [cytosol] ⇌ 2 PE-LD pool [endoplasmic reticulum]
   Genes: FABP1
   Evidence: PMID 9555061, 18511927, 9054409, 9082452, 19019918

2291. MAR05253
   PS-LD pool [lysosome] → PS-LD pool [endoplasmic reticulum]

2292. MAR00466
   PS-LD pool [cytosol] ⇌ PS-LD pool [endoplasmic reticulum]

2293. MAR05255
   2-lysolecithin pool [lysosome] → 2-lysolecithin pool [endoplasmic reticulum]

2294. MAR00462
   2-lysolecithin pool [cytosol] ⇌ 2-lysolecithin pool [endoplasmic reticulum]

2295. MAR09738
   (10Z)-heptadecenoic acid [lysosome] → (10Z)-heptadecenoic acid [cytosol]

2296. MAR09739
   (11Z,14Z)-eicosadienoic acid [lysosome] → (11Z,14Z)-eicosadienoic acid [cytosol]

2297. MAR09740
   (11Z,14Z,17Z)-eicosatrienoic acid [lysosome] → (11Z,14Z,17Z)-eicosatrienoic acid [cytosol]

2298. MAR09741
   (13Z)-eicosenoic acid [lysosome] → (13Z)-eicosenoic acid [cytosol]

2299. MAR09742
   (13Z)-octadecenoic acid [lysosome] → (13Z)-octadecenoic acid [cytosol]

2300. MAR09743
   (13Z,16Z)-docosadienoic acid [lysosome] → (13Z,16Z)-docosadienoic acid [cytosol]

2301. MAR09744
   (4Z,7Z,10Z,13Z,16Z)-DPA [lysosome] → (4Z,7Z,10Z,13Z,16Z)-DPA [cytosol]

2302. MAR09745
   (6Z,9Z)-octadecadienoic acid [lysosome] → (6Z,9Z)-octadecadienoic acid [cytosol]

2303. MAR09746
   (6Z,9Z,12Z,15Z,18Z)-TPA [lysosome] → (6Z,9Z,12Z,15Z,18Z)-TPA [cytosol]

2304. MAR09747
   (6Z,9Z,12Z,15Z,18Z,21Z)-THA [lysosome] → (6Z,9Z,12Z,15Z,18Z,21Z)-THA [cytosol]

2305. MAR09748
   (7Z)-octadecenoic acid [lysosome] → (7Z)-octadecenoic acid [cytosol]

2306. MAR09749
   (7Z)-tetradecenoic acid [lysosome] → (7Z)-tetradecenoic acid [cytosol]

2307. MAR09750
   (9E)-tetradecenoic acid [lysosome] → (9E)-tetradecenoic acid [cytosol]

2308. MAR09751
   (9Z,12Z,15Z,18Z)-TTA [lysosome] → (9Z,12Z,15Z,18Z)-TTA [cytosol]

2309. MAR09752
   (9Z,12Z,15Z,18Z,21Z)-TPA [lysosome] → (9Z,12Z,15Z,18Z,21Z)-TPA [cytosol]

2310. MAR09753
   10,13,16,19-docosatetraenoic acid [lysosome] → 10,13,16,19-docosatetraenoic acid [cytosol]

2311. MAR09754
   10,13,16-docosatriynoic acid [lysosome] → 10,13,16-docosatriynoic acid [cytosol]

2312. MAR09755
   12,15,18,21-tetracosatetraenoic acid [lysosome] → 12,15,18,21-tetracosatetraenoic acid [cytosol]

2313. MAR09756
   13,16,19-docosatrienoic acid [lysosome] → 13,16,19-docosatrienoic acid [cytosol]

2314. MAR09757
   7-palmitoleic acid [lysosome] → 7-palmitoleic acid [cytosol]

2315. MAR09758
   8,11-eicosadienoic acid [lysosome] → 8,11-eicosadienoic acid [cytosol]

2316. MAR09759
   9-eicosenoic acid [lysosome] → 9-eicosenoic acid [cytosol]

2317. MAR09760
   9-heptadecylenic acid [lysosome] → 9-heptadecylenic acid [cytosol]

2318. MAR09761
   adrenic acid [lysosome] → adrenic acid [cytosol]

2319. MAR09762
   arachidonate [lysosome] → arachidonate [cytosol]

2320. MAR09763
   behenic acid [lysosome] → behenic acid [cytosol]

2321. MAR09764
   cerotic acid [lysosome] → cerotic acid [cytosol]

2322. MAR09765
   cis-cetoleic acid [lysosome] → cis-cetoleic acid [cytosol]

2323. MAR09766
   cis-erucic acid [lysosome] → cis-erucic acid [cytosol]

2324. MAR09767
   cis-gondoic acid [lysosome] → cis-gondoic acid [cytosol]

2325. MAR09768
   cis-vaccenic acid [lysosome] → cis-vaccenic acid [cytosol]

2326. MAR09769
   DHA [lysosome] → DHA [cytosol]

2327. MAR09770
   dihomo-gamma-linolenate [lysosome] → dihomo-gamma-linolenate [cytosol]

2328. MAR09771
   DPA [lysosome] → DPA [cytosol]

2329. MAR09772
   eicosanoate [lysosome] → eicosanoate [cytosol]

2330. MAR09773
   elaidate [lysosome] → elaidate [cytosol]

2331. MAR09774
   EPA [lysosome] → EPA [cytosol]

2332. MAR09775
   gamma-linolenate [lysosome] → gamma-linolenate [cytosol]

2333. MAR09776
   henicosanoic acid [lysosome] → henicosanoic acid [cytosol]

2334. MAR09777
   lauric acid [lysosome] → lauric acid [cytosol]

2335. MAR09778
   lignocerate [lysosome] → lignocerate [cytosol]

2336. MAR09779
   linoleate [lysosome] → linoleate [cytosol]

2337. MAR09780
   linolenate [lysosome] → linolenate [cytosol] Closed in the default model.

2338. MAR09781
   margaric acid [lysosome] → margaric acid [cytosol]

2339. MAR09782
   mead acid [lysosome] → mead acid [cytosol]

2340. MAR09783
   myristic acid [lysosome] → myristic acid [cytosol]

2341. MAR09784
   nervonic acid [lysosome] → nervonic acid [cytosol]

2342. MAR00339
   ATP [cytosol] + H2O [cytosol] + nervonic acid [cytosol] → ADP [cytosol] + H+ [cytosol] + nervonic acid [extracellular] + Pi [cytosol]
   Genes: ABCA1

2343. MAR00336
   nervonic acid [extracellular] → nervonic acid [cytosol]
   Genes: SLC27A6 or FABP3 or SLC27A1 or CD36 or SLC27A3 or FABP2 or FABP1 or FABP7 or FABP5 or SLC27A4 or FABP6 or FABP4 or FABP12 or FABP9

2344. MAR08947, EC 6.2.1.-
   Na+ [extracellular] + nervonic acid [extracellular] → Na+ [cytosol] + nervonic acid [cytosol]
   Genes: SLC27A6 or SLC27A1 or SLC27A3 or SLC27A4 Closed in the default model.

2345. Transport of 15-Tetracosenoate, Diffusion
   ATP [cytosol] + H2O [cytosol] + nervonic acid [extracellular] → ADP [cytosol] + H+ [cytosol] + nervonic acid [cytosol] + Pi [cytosol]
   Genes: SLC27A5 or SLC27A6 or SLC27A1 or SLC27A2 or SLC27A3 or SLC27A4
   Evidence: PMID 16868315, 17901542, 16357361, 17495600 Closed in the default model.

2346. MAR09785
   nonadecylic acid [lysosome] → nonadecylic acid [cytosol]

2347. MAR00281
   ATP [cytosol] + H2O [cytosol] + nonadecylic acid [cytosol] → ADP [cytosol] + H+ [cytosol] + nonadecylic acid [extracellular] + Pi [cytosol]
   Genes: ABCA1

2348. MAR00278
   nonadecylic acid [extracellular] → nonadecylic acid [cytosol]
   Genes: SLC27A6 or FABP3 or SLC27A1 or CD36 or SLC27A3 or FABP2 or FABP1 or FABP7 or FABP5 or SLC27A4 or FABP6 or FABP4 or FABP12 or FABP9

2349. MAR09786
   oleate [lysosome] → oleate [cytosol]

2350. MAR00265
   ATP [cytosol] + H2O [cytosol] + oleate [cytosol] → ADP [cytosol] + H+ [cytosol] + oleate [extracellular] + Pi [cytosol]
   Genes: ABCA1
   Evidence: PMID 16858612

2351. MAR00262
   oleate [extracellular] → oleate [cytosol]
   Genes: SLC27A6 or FABP3 or SLC27A1 or CD36 or SLC27A3 or FABP2 or FABP1 or FABP7 or FABP5 or SLC27A4 or FABP6 or FABP4 or FABP12 or FABP9
   Evidence: PMID 12883891, 12856180, 11023036, 1554704, 18021224, 4553030, 793184, 8725559, 8781017, 12739169 Closed in the default model.

2352. MAR08940, EC 6.2.1.-
   Na+ [extracellular] + oleate [extracellular] → Na+ [cytosol] + oleate [cytosol]
   Genes: SLC27A6 or SLC27A1 or SLC27A3 or SLC27A4 Closed in the default model.

2353. Uptake of Octadecenoate
   ATP [cytosol] + CoA [cytosol] + oleate [extracellular] → AMP [cytosol] + oleoyl-CoA [cytosol] + PPi [cytosol]
   Genes: SLC27A4
   Evidence: PMID 10518211, 20086080, 12856180, 26635907 Closed in the default model.

2354. Fatty Acid Intracellular Transport
   oleoyl-CoA [cytosol] ⇌ oleoyl-CoA [peroxisome]

2355. Postulated Transport Reaction, EC 2.3.1.86
   oleoyl-CoA [cytosol] → oleoyl-CoA [mitochondria] Closed in the default model.

2356. MAR09787
   omega-3-arachidonic acid [lysosome] → omega-3-arachidonic acid [cytosol]

2357. MAR00359
   ATP [cytosol] + H2O [cytosol] + omega-3-arachidonic acid [cytosol] → ADP [cytosol] + H+ [cytosol] + omega-3-arachidonic acid [extracellular] + Pi [cytosol]
   Genes: ABCA1

2358. MAR00356
   omega-3-arachidonic acid [extracellular] → omega-3-arachidonic acid [cytosol]
   Genes: SLC27A6 or FABP3 or SLC27A1 or CD36 or SLC27A3 or FABP2 or FABP1 or FABP7 or FABP5 or SLC27A4 or FABP6 or FABP4 or FABP12 or FABP9

2359. MAR09788
   palmitate [lysosome] → palmitate [cytosol]

2360. MAR09789
   palmitolate [lysosome] → palmitolate [cytosol]

2361. MAR09790
   pentadecylic acid [lysosome] → pentadecylic acid [cytosol]

2362. MAR00215
   ATP [cytosol] + H2O [cytosol] + pentadecylic acid [cytosol] → ADP [cytosol] + H+ [cytosol] + pentadecylic acid [extracellular] + Pi [cytosol]
   Genes: ABCA1

2363. MAR00212
   pentadecylic acid [extracellular] → pentadecylic acid [cytosol]
   Genes: SLC27A6 or FABP3 or SLC27A1 or CD36 or SLC27A3 or FABP2 or FABP1 or FABP7 or FABP5 or SLC27A4 or FABP6 or FABP4 or FABP12 or FABP9

2364. MAR09791
   physeteric acid [lysosome] → physeteric acid [cytosol]

2365. MAR00211
   ATP [cytosol] + H2O [cytosol] + physeteric acid [cytosol] → ADP [cytosol] + H+ [cytosol] + physeteric acid [extracellular] + Pi [cytosol]
   Genes: ABCA1

2366. MAR00208
   physeteric acid [extracellular] → physeteric acid [cytosol]
   Genes: SLC27A6 or FABP3 or SLC27A1 or CD36 or SLC27A3 or FABP2 or FABP1 or FABP7 or FABP5 or SLC27A4 or FABP6 or FABP4 or FABP12 or FABP9

2367. MAR09792
   stearate [lysosome] → stearate [cytosol]

2368. MAR00253
   ATP [cytosol] + H2O [cytosol] + stearate [cytosol] → ADP [cytosol] + H+ [cytosol] + Pi [cytosol] + stearate [extracellular]
   Genes: ABCA1
   Evidence: PMID 16858612

2369. MAR00248
   stearate [extracellular] → stearate [cytosol]
   Genes: SLC27A6 or FABP3 or SLC27A1 or CD36 or SLC27A3 or FABP2 or FABP1 or FABP7 or FABP5 or SLC27A4 or FABP6 or FABP4 or FABP12 or FABP9
   Evidence: PMID 12883891, 12856180, 11023036, 1554704, 18021224, 4553030, 793184, 8725559, 8781017, 12739169 Closed in the default model.

2370. MAR08941, EC 6.2.1.-
   Na+ [extracellular] + stearate [extracellular] → Na+ [cytosol] + stearate [cytosol]
   Genes: SLC27A6 or SLC27A1 or SLC27A3 or SLC27A4 Closed in the default model.

2371. Uptake of Octadecanoate (N-C18:0)
   ATP [cytosol] + CoA [cytosol] + stearate [extracellular] → AMP [cytosol] + PPi [cytosol] + stearoyl-CoA [cytosol]
   Evidence: PMID 10518211, 20086080, 12856180, 26635907 Closed in the default model.

2372. Fatty Acid Intracellular Transport, EC 2.4.99.7
   stearoyl-CoA [cytosol] ⇌ stearoyl-CoA [peroxisome]

2373. Transport of Stearoyl Coenzyme A from Cytosol to Peroxisomes
   ATP [cytosol] + H2O [cytosol] + stearoyl-CoA [cytosol] → ADP [cytosol] + H+ [cytosol] + Pi [cytosol] + stearoyl-CoA [peroxisome]
   Genes: ABCD1

2374. MAR09793
   stearidonic acid [lysosome] → stearidonic acid [cytosol]
   Genes: SLC27A5

2375. MAR00355
   ATP [cytosol] + H2O [cytosol] + stearidonic acid [cytosol] → ADP [cytosol] + H+ [cytosol] + Pi [cytosol] + stearidonic acid [extracellular]
   Genes: ABCA1

2376. MAR00352
   stearidonic acid [extracellular] → stearidonic acid [cytosol]
   Genes: SLC27A6 or FABP3 or SLC27A1 or CD36 or SLC27A3 or FABP2 or FABP1 or FABP7 or FABP5 or SLC27A4 or FABP6 or FABP4 or FABP12 or FABP9

2377. MAR09794
   tricosanoic acid [lysosome] → tricosanoic acid [cytosol]

2378. MAR00329
   ATP [cytosol] + H2O [cytosol] + tricosanoic acid [cytosol] → ADP [cytosol] + H+ [cytosol] + Pi [cytosol] + tricosanoic acid [extracellular]
   Genes: ABCA1

2379. MAR00326
   tricosanoic acid [extracellular] → tricosanoic acid [cytosol]
   Genes: SLC27A6 or FABP3 or SLC27A1 or CD36 or SLC27A3 or FABP2 or FABP1 or FABP7 or FABP5 or SLC27A4 or FABP6 or FABP4 or FABP12 or FABP9

2380. MAR09795
   tridecylic acid [lysosome] → tridecylic acid [cytosol]

2381. MAR00194
   ATP [cytosol] + H2O [cytosol] + tridecylic acid [cytosol] → ADP [cytosol] + H+ [cytosol] + Pi [cytosol] + tridecylic acid [extracellular]
   Genes: ABCA1

2382. MAR00191
   tridecylic acid [extracellular] → tridecylic acid [cytosol]
   Genes: SLC27A6 or FABP3 or SLC27A1 or CD36 or SLC27A3 or FABP2 or FABP1 or FABP7 or FABP5 or SLC27A4 or FABP6 or FABP4 or FABP12 or FABP9

2383. MAR09796
   ximenic acid [lysosome] → ximenic acid [cytosol]

2384. MAR00347
   ATP [cytosol] + H2O [cytosol] + ximenic acid [cytosol] → ADP [cytosol] + H+ [cytosol] + Pi [cytosol] + ximenic acid [extracellular]
   Genes: ABCA1

2385. MAR00344
   ximenic acid [extracellular] → ximenic acid [cytosol]
   Genes: SLC27A6 or FABP3 or SLC27A1 or CD36 or SLC27A3 or FABP2 or FABP1 or FABP7 or FABP5 or SLC27A4 or FABP6 or FABP4 or FABP12 or FABP9

2386. MAR00731
   ceramide pool [cytosol] → ceramide pool [Golgi apparatus]
   Genes: CERT1

2387. MAR00732
   CoA [cytosol] ⇌ CoA [Golgi apparatus]

2388. MAR00918
   UDP-galactose [cytosol] + UMP [Golgi apparatus] ⇌ UDP-galactose [Golgi apparatus] + UMP [cytosol]
   Genes: SLC35A3 or SLC35D2 or SLC35B4 or SLC35D2-HSD17B3

2389. MAR07715
   UMP [cytosol] ⇌ UMP [lysosome]

2390. MAR07204
   UDP-glucuronate [cytosol] + UMP [Golgi apparatus] ⇌ UDP-glucuronate [Golgi apparatus] + UMP [cytosol]

2391. MAR07433
   UDP-N-acetyl-D-galactosamine [cytosol] + UMP [Golgi apparatus] ⇌ UDP-N-acetyl-D-galactosamine [Golgi apparatus] + UMP [cytosol]
   Genes: SLC35A2

2392. MAR07434
   UDP-N-acetylglucosamine [cytosol] + UMP [Golgi apparatus] ⇌ UDP-N-acetylglucosamine [Golgi apparatus] + UMP [cytosol]
   Genes: SLC35D2 or SLC35D2-HSD17B3

2393. MAR04879
   UDP-glucose [cytosol] + UMP [endoplasmic reticulum] ⇌ UDP-glucose [endoplasmic reticulum] + UMP [cytosol]
   Evidence: PMID 9759482

2394. MAR04880
   UDP-glucuronate [cytosol] + UMP [endoplasmic reticulum] ⇌ UDP-glucuronate [endoplasmic reticulum] + UMP [cytosol]
   Genes: SLC35D1
   Evidence: PMID 9759482

2395. MAR08859
   UMP [cytosol] → UMP [endoplasmic reticulum] Closed in the default model.

2396. MAR04881
   UDP-N-acetylglucosamine [cytosol] + UMP [endoplasmic reticulum] → UDP-N-acetylglucosamine [endoplasmic reticulum] + UMP [cytosol]
   Genes: SLC35D2 or SLC35D2-HSD17B3
   Evidence: PMID 12759756, 17466261, 9759482

2397. MAR06385
   UDP-galactose [cytosol] + UMP [endoplasmic reticulum] → UDP-galactose [endoplasmic reticulum] + UMP [cytosol]
   Genes: SLC35A2
   Evidence: PMID 12759756

2398. MAR04892
   H2O [cytosol] ⇌ H2O [Golgi apparatus]

2399. MAR04955
   disialyl-T antigen [Golgi apparatus] → disialyl-T antigen [cytosol] Closed in the default model.

2400. MAR07173
   disialyl-T antigen [cytosol] → disialyl-T antigen [extracellular] Closed in the default model.

2401. MAR07201
   Xyl-L-Ser-[protein] [endoplasmic reticulum] → Xyl-L-Ser-[protein] [Golgi apparatus]

2402. MAR07431
   [protein]-L-serine [cytosol] → [protein]-L-serine [Golgi apparatus] Closed in the default model.

2403. MAR07437
   sialyl-Tn antigen [Golgi apparatus] → sialyl-Tn antigen [cytosol] Closed in the default model.

2404. MAR07184
   sialyl-Tn antigen [cytosol] → sialyl-Tn antigen [extracellular] Closed in the default model.

2405. MAR07693
   CMP [Golgi apparatus] + CMP-N-acetylneuraminate [cytosol] ⇌ CMP [cytosol] + CMP-N-acetylneuraminate [Golgi apparatus]
   Genes: SLC35A1

2406. MAR07740
   PAPS [cytosol] ⇌ PAPS [Golgi apparatus]
   Genes: SLC35B2

2407. MAR07743
   GDP [cytosol] + H+ [cytosol] ⇌ GDP [Golgi apparatus] + H+ [Golgi apparatus]
   Genes: KPNA6 or XPO7 or XPO6

2408. MAR07793
   H+ [cytosol] → H+ [Golgi apparatus] Closed in the default model.

2409. MAR08084
   cGMP [cytosol] → cGMP [Golgi apparatus] Closed in the default model.

2410. MAR08086
   cAMP [cytosol] → cAMP [Golgi apparatus] Closed in the default model.

2411. MAR08153
   gal-glcnac-gal-globoside [cytosol] → gal-glcnac-gal-globoside [Golgi apparatus] Closed in the default model.

2412. MAR08157
   sialyl(1,3)-sialyl(2,6)-galactosylgloboside [cytosol] → sialyl(1,3)-sialyl(2,6)-galactosylgloboside [Golgi apparatus] Closed in the default model.

2413. MAR08160
   sialyl(2,3)-sialyl(2,6)-galactosylgloboside [cytosol] → sialyl(2,3)-sialyl(2,6)-galactosylgloboside [Golgi apparatus] Closed in the default model.

2414. MAR08163
   disialylgalactosylgloboside [cytosol] ⇌ disialylgalactosylgloboside [Golgi apparatus]

2415. MAR08195
   beta-GalNAc-globoside [cytosol] → beta-GalNAc-globoside [Golgi apparatus] Closed in the default model.

2416. MAR08199
   alpha-GalNAc-globoside [cytosol] ⇌ alpha-GalNAc-globoside [Golgi apparatus]

2417. MAR08205
   D-galactosyl-N-acylsphingosine [cytosol] → D-galactosyl-N-acylsphingosine [Golgi apparatus] Closed in the default model.

2418. MAR08207
   sulfatide galactocerebroside [cytosol] ⇌ sulfatide galactocerebroside [Golgi apparatus]

2419. MAR08213
   digalactosylceramidesulfate [cytosol] → digalactosylceramidesulfate [Golgi apparatus] Closed in the default model.

2420. MAR08215
   digalactosylceramide [cytosol] → digalactosylceramide [Golgi apparatus] Closed in the default model.

2421. MAR08222
   fucosyl-galactosylgloboside [cytosol] → fucosyl-galactosylgloboside [Golgi apparatus] Closed in the default model.

2422. MAR08230
   9-O-acetylated-GD3 [cytosol] ⇌ 9-O-acetylated-GD3 [Golgi apparatus]

2423. MAR08232
   9-O-acetylated-GT3 [cytosol] ⇌ 9-O-acetylated-GT3 [Golgi apparatus]

2424. MAR08241
   SM pool [cytosol] → SM pool [Golgi apparatus] Closed in the default model.

2425. Vesicle Transport of Sphingomyelin from Golgi to Extracellular
   SM pool [Golgi apparatus] → SM pool [extracellular] Closed in the default model.

2426. Endocytosis of Sphingomyelin
   ATP [lysosome] + H2O [lysosome] + SM pool [extracellular] → ADP [lysosome] + H+ [lysosome] + Pi [lysosome] + SM pool [lysosome] Closed in the default model.

2427. MAR08252
   galgalgalthcrm heparan sulfate [cytosol] → galgalgalthcrm heparan sulfate [Golgi apparatus] Closed in the default model.

2428. MAR08265
   fucacgalfucgalacglcgalgluside heparan sulfate [cytosol] → fucacgalfucgalacglcgalgluside heparan sulfate [Golgi apparatus] Closed in the default model.

2429. MAR08269
   fucgalfucgalacglcgalgluside heparan sulfate [cytosol] → fucgalfucgalacglcgalgluside heparan sulfate [Golgi apparatus] Closed in the default model.

2430. MAR08272
   glycolipid [cytosol] → glycolipid [Golgi apparatus] Closed in the default model.

2431. MAR08282
   galfuc12gal14acglcgalgluside heparan sulfate [cytosol] → galfuc12gal14acglcgalgluside heparan sulfate [Golgi apparatus] Closed in the default model.

2432. MAR08289
   type III A glycolipid [cytosol] → type III A glycolipid [Golgi apparatus] Closed in the default model.

2433. MAR08296
   type IIIAb [cytosol] → type IIIAb [Golgi apparatus] Closed in the default model.

2434. MAR08299
   galfucgalacglcgal14acglcgalgluside heparan sulfate [cytosol] → galfucgalacglcgal14acglcgalgluside heparan sulfate [Golgi apparatus] Closed in the default model.

2435. Blood Group Intracellular Transport, EC 3.2.1.23
   galfucgalacglcgal14acglcgalgluside heparan sulfate [Golgi apparatus] → G00083 [cytosol] Closed in the default model.

2436. MAR09646
   G00083 [cytosol] → G00083 [extracellular] Closed in the default model.

2437. MAR08303
   galgalfucfucgalacglcgalacglcgal14acglcgalgluside heparan sulfate [cytosol] → galgalfucfucgalacglcgalacglcgal14acglcgalgluside heparan sulfate [Golgi apparatus] Closed in the default model.

2438. MAR08310
   fucfucfucgalacglc13galacglcgal14acglcgalgluside heparan sulfate [cytosol] ⇌ fucfucfucgalacglc13galacglcgal14acglcgalgluside heparan sulfate [Golgi apparatus]

2439. MAR08312
   fucfuc132galacglcgal14acglcgalgluside heparan sulfate [cytosol] → fucfuc132galacglcgal14acglcgalgluside heparan sulfate [Golgi apparatus] Closed in the default model.

2440. MAR08314
   fucfucfucgalacglcgal14acglcgalgluside heparan sulfate [cytosol] → fucfucfucgalacglcgal14acglcgalgluside heparan sulfate [Golgi apparatus] Closed in the default model.

2441. MAR08320
   IV3Neu5Ac,III4Fuc-Lc4Cer [cytosol] ⇌ IV3Neu5Ac,III4Fuc-Lc4Cer [Golgi apparatus]

2442. MAR08323
   lacto-N-fucopentaosyl-III-ceramide [cytosol] → lacto-N-fucopentaosyl-III-ceramide [Golgi apparatus] Closed in the default model.

2443. MAR08328
   3,8-LD1 [cytosol] → 3,8-LD1 [Golgi apparatus] Closed in the default model.

2444. MAR08335
   III3Fuc-nLc6Cer [cytosol] → III3Fuc-nLc6Cer [Golgi apparatus] Closed in the default model.

2445. MAR08338
   VI3NeuAc-nLc6Cer [cytosol] → VI3NeuAc-nLc6Cer [Golgi apparatus] Closed in the default model.

2446. MAR08793
   PAP [Golgi apparatus] → PAP [cytosol]

2447. MAR08834
   Pi [Golgi apparatus] → Pi [cytosol]

2448. MAR08874
   IV3NeuAc,III3Fuc-nLc4Cer [cytosol] → IV3NeuAc,III3Fuc-nLc4Cer [Golgi apparatus] Closed in the default model.

2449. MAR08880
   GD1beta [cytosol] → GD1beta [Golgi apparatus] Closed in the default model.

2450. MAR08882
   GD1c [cytosol] ⇌ GD1c [Golgi apparatus]

2451. MAR08895
   GP1calpha [cytosol] ⇌ GP1calpha [Golgi apparatus]

2452. MAR08897
   GP1c [cytosol] → GP1c [Golgi apparatus] Closed in the default model.

2453. MAR08900
   GQ1balpha [cytosol] ⇌ GQ1balpha [Golgi apparatus]

2454. MAR08902
   GQ1b [cytosol] → GQ1b [Golgi apparatus] Closed in the default model.

2455. MAR08904
   GT1a [cytosol] → GT1a [Golgi apparatus] Closed in the default model.

2456. MAR08920
   mannose [Golgi apparatus] → mannose [cytosol]

2457. MAR09665
   AMP [Golgi apparatus] → AMP [cytosol] Closed in the default model.

2458. MAR09666
   phosphatidate-LD-PC pool [Golgi apparatus] → phosphatidate-LD-PC pool [cytosol] Closed in the default model.

2459. phosphatidate-LD-PC pool transport(Cytosol to Mitochondria)
   phosphatidate-LD-PC pool [cytosol] → phosphatidate-LD-PC pool [mitochondria] Closed in the default model.

2460. MAR09667
   n5m2masn [Golgi apparatus] → n5m2masn [cytosol] Closed in the default model.

2461. MAR09648
   n5m2masn [cytosol] → n5m2masn [extracellular] Closed in the default model.

2462. MAR09668
   glcnac-alpha-1,4-core 2 [Golgi apparatus] → glcnac-alpha-1,4-core 2 [cytosol] Closed in the default model.

2463. MAR09655
   glcnac-alpha-1,4-core 2 [cytosol] → glcnac-alpha-1,4-core 2 [extracellular] Closed in the default model.

2464. MAR09669
   core 5 [Golgi apparatus] → core 5 [cytosol] Closed in the default model.

2465. MAR09660
   core 5 [cytosol] → core 5 [extracellular] Closed in the default model.

2466. MAR09670
   core 7 [Golgi apparatus] → core 7 [cytosol] Closed in the default model.

2467. MAR09661
   core 7 [cytosol] → core 7 [extracellular] Closed in the default model.

2468. MAR09671
   core 8 [Golgi apparatus] → core 8 [cytosol] Closed in the default model.

2469. MAR09662
   core 8 [cytosol] → core 8 [extracellular] Closed in the default model.

2470. MAR07182
   G00032 [Golgi apparatus] → G00032 [extracellular]

2471. MAR07330
   G00022 [Golgi apparatus] → G00022 [extracellular] Closed in the default model.

2472. MAR07307
   (alpha-D-mannosyl)8-beta-D-mannosyl-diacetylchitobiosyl-L-asparagine (protein) [endoplasmic reticulum] → (alpha-D-mannosyl)8-beta-D-mannosyl-diacetylchitobiosyl-L-asparagine (protein) [Golgi apparatus]

2473. MAR01809
   5beta-cholestan-3alpha,7alpha,12alpha-triol [cytosol] ⇌ 5beta-cholestan-3alpha,7alpha,12alpha-triol [endoplasmic reticulum]

2474. MAR00730
   ceramide pool [cytosol] ⇌ ceramide pool [endoplasmic reticulum]
   Genes: VAPA or CERT1 or VAPB or CSNK1G2 or PPM1L or PRKD1
   Evidence: PMID 10856719

2475. MAR00768
   glucosylceramide pool [cytosol] → glucosylceramide pool [endoplasmic reticulum]
   Genes: CERT1
   Evidence: PMID 10856719

2476. MAR00771
   SM pool [cytosol] → SM pool [endoplasmic reticulum] Closed in the default model.

2477. MAR00966
   5(S)-HETE [cytosol] → 5(S)-HETE [endoplasmic reticulum]

2478. MAR01143
   5-oxo-6-trans-LTB4 [cytosol] ⇌ 5-oxo-6-trans-LTB4 [endoplasmic reticulum]

2479. MAR01189
   5-oxo-(6E)-12-epi-LTB4 [cytosol] ⇌ 5-oxo-(6E)-12-epi-LTB4 [endoplasmic reticulum]

2480. MAR01240
   10,11-dihydro-20-trihydroxy-LTB4 [endoplasmic reticulum] → 10,11-dihydro-20-trihydroxy-LTB4 [cytosol]

2481. MAR01252
   20-CoA-20-oxo-LTB4 [cytosol] → 20-CoA-20-oxo-LTB4 [endoplasmic reticulum] Closed in the default model.

2482. MAR01269
   10,11-dihydro-LTB4-CoA [cytosol] → 10,11-dihydro-LTB4-CoA [endoplasmic reticulum]

2483. MAR01392, EC 1.14.99.1
   2 H+ [cytosol] + prostaglandin G1 [cytosol] → H2O [endoplasmic reticulum] + prostaglandin H1 [cytosol]
   Genes: PTGS2 or PTGS1 Closed in the default model.

2484. MAR01937
   pregnenolone [cytosol] → pregnenolone [endoplasmic reticulum] Closed in the default model.

2485. MAR01998
   cortisol [cytosol] ⇌ cortisol [endoplasmic reticulum]

2486. MAR02039
   estrone [cytosol] ⇌ estrone [endoplasmic reticulum]

2487. MAR02066
   estrone-2,3-quinone [cytosol] ⇌ estrone-2,3-quinone [endoplasmic reticulum]

2488. MAR02081
   estrone-3,4-quinone [cytosol] ⇌ estrone-3,4-quinone [endoplasmic reticulum]

2489. MAR02092
   17beta-estradiol-3,4-quinone [cytosol] ⇌ 17beta-estradiol-3,4-quinone [endoplasmic reticulum]

2490. MAR02103
   17beta-estradiol-2,3-quinone [cytosol] ⇌ 17beta-estradiol-2,3-quinone [endoplasmic reticulum]

2491. MAR02554
   leukotriene B5 [cytosol] ⇌ leukotriene B5 [endoplasmic reticulum]

2492. MAR03953
   6-phospho-D-gluconate [cytosol] → 6-phospho-D-gluconate [endoplasmic reticulum] Closed in the default model.

2493. MAR04846
   AMP [cytosol] + ATP [endoplasmic reticulum] ⇌ AMP [endoplasmic reticulum] + ATP [cytosol]
   Evidence: PMID 14598172, 18406340, 9759482

2494. MAR04856
   glucose-6-phosphate [cytosol] ⇌ glucose-6-phosphate [endoplasmic reticulum]
   Genes: GPI or SLC37A4
   Evidence: PMID 11879177, 12062448

2495. MAR04876
   ribose-5-phosphate [cytosol] ⇌ ribose-5-phosphate [endoplasmic reticulum]

2496. MAR04877
   ribulose-5-phosphate [cytosol] → ribulose-5-phosphate [endoplasmic reticulum]
   Evidence: PMID 16756494 Closed in the default model.

2497. MAR04878
   UDP-glucose [cytosol] → UDP-glucose [endoplasmic reticulum]
   Evidence: PMID 7050120 Closed in the default model.

2498. MAR04883
   H2O [cytosol] → H2O [endoplasmic reticulum]
   Evidence: PMID 3888072, 4684694 Closed in the default model.

2499. MAR04894
   O2 [cytosol] ⇌ O2 [endoplasmic reticulum]

2500. MAR04906
   ADP [endoplasmic reticulum] + ATP [cytosol] → ADP [cytosol] + ATP [endoplasmic reticulum]
   Genes: NME1-NME2 or NME3 or NME4 or NME5 or NME7 or AK9 or NME6 or NME1 or NME2
   Evidence: PMID 1459, 18406340, 8132483, 14598172

2501. MAR04913
   CoA [cytosol] → CoA [endoplasmic reticulum]
   Evidence: PMID 14598172 Closed in the default model.